Lactobacillus plantarum strain NRCC1 (Tjmoutinho/Lactobacillus): Fructose and mannose metabolism
Organism: Lactiplantibacillus plantarum
9 reactions and 12 genes.
The model file names no subsystems; reactions are grouped by the subsystem or pathway that their identifiers have in BiGG, VMH, KEGG or MetaCyc, so a group may be only a fragment of its pathway.

reaction | equation | compartment | EC | gene rule | PMID
D-sorbitol-6-phosphate:NAD 2-oxidoreductase | NAD + Sorbitol 6-phosphate <-> NADH + H+ + D-fructose-6-phosphate | cytosol | 1.1.1.140 | (1590_._263_._peg_._2955 or 1590_._263_._peg_._2982) or (1590_._263_._peg_._2955 or 1590_._263_._peg_._2982) | -
ATP:6-deoxy-L-galactose 1-phosphotransferase | ATP + L-Fucose <-> ADP + H+ + L-Fucose 1-phosphate | cytosol | 2.7.1.52 | 1590_._263_._peg_._1724 | -
ATP:D-fructose 1-phosphotransferase | ATP + D-Fructose <-> ADP + H+ + D-fructose-1-phosphate | cytosol | 2.7.1.3 | 1590_._263_._peg_._746 | -
ATP:D-fructose-1-phosphate 6-phosphotransferase | ATP + D-fructose-1-phosphate <-> ADP + H+ + D-fructose-1,6-bisphosphate | cytosol | 2.7.1.56 | 1590_._263_._peg_._1724 or 1590_._263_._peg_._2841 | -
D-Fructose 1-phosphate D-glyceraldehyde-3-phosphate-lyase | D-fructose-1-phosphate <-> Glycerone-phosphate + D-Glyceraldehyde | cytosol | 4.1.2.13 | 1590_._263_._peg_._292 | -
L-Rhamnulose-1-phosphate lactaldehyde-lyase | L-Rhamnulose 1-phosphate <-> Glycerone-phosphate + L-Lactaldehyde | cytosol | 4.1.2.19 | 1590_._263_._peg_._2926 or (1590_._263_._peg_._2155 or 1590_._263_._peg_._2898) | -
ATP:D-glyceraldehyde 3-phosphotransferase | ATP + D-Glyceraldehyde <-> ADP + H+ + Glyceraldehyde3-phosphate | cytosol | 2.7.1.28 | 1590_._263_._peg_._2661 | -
L-Rhamnose ketol-isomerase | L-Rhamnose <-> L-Rhamnulose | cytosol | 5.3.1.14 | 1590_._263_._peg_._2927 or 1590_._263_._peg_._2927 | -
ATP:L-rhamnulose 1-phosphotransferase | ATP + L-Rhamnulose <-> ADP + H+ + L-Rhamnulose 1-phosphate | cytosol | 2.7.1.5 | 1590_._263_._peg_._2929 | -

Genes: 1590_._263_._peg_._2661, 1590_._263_._peg_._1724, 1590_._263_._peg_._2841, 1590_._263_._peg_._2929, 1590_._263_._peg_._2955, 1590_._263_._peg_._2982, 1590_._263_._peg_._746, 1590_._263_._peg_._292, 1590_._263_._peg_._2927, 1590_._263_._peg_._2926, 1590_._263_._peg_._2155, 1590_._263_._peg_._2898